A KEGG organism pathway
Organism: Francisella sp. LA112445 (Prokaryotes > Bacteria > other Gammaproteobacteria > Francisella)
Projected from a reference pathway through KEGG orthologs, so not all of it need apply to this organism.

Reactions
- 1-Hydroxymethylnaphthalene => 1-Naphthaldehyde. 1-Hydroxymethylnaphthalene + NAD+ <=> 1-Naphthaldehyde + NADH + H+ (R06917, EC 1.1.1.1). Catalysed by S-(hydroxymethyl)glutathione dehydrogenase / alcohol dehydrogenase: FIP56_02070.
- (2-Naphthyl)methanol => 2-Naphthaldehyde. (2-Naphthyl)methanol + NAD+ <=> 2-Naphthaldehyde + NADH + H+ (R06927, EC 1.1.1.1). Catalysed by S-(hydroxymethyl)glutathione dehydrogenase / alcohol dehydrogenase: FIP56_02070.

The pathway described above: Naphthalene degradation - Francisella sp. LA112445
KEGG pathway frl00626
Class: Metabolism > Xenobiotics biodegradation and metabolism
